One subsystem of 49319.0 (lanl/friendlyNets), a genome-scale metabolic model of Rubrobacter xylanophilus: 3 reactions and 3 genes.
The model file names no subsystems; reactions are grouped by the subsystem or pathway that their identifiers have in BiGG, VMH, KEGG or MetaCyc, so a group may be only a fragment of its pathway.

1. UDP-N-acetylmuramate:L-alanine ligase (ADP-forming), EC 6.3.2.8
   UDP-MurNAc + ATP + L-Alanine → UDP-N-acetylmuramoyl-L-alanine + ADP + Phosphate + H+  (cytosol)
   Genes: WP_143527038.1

2. UDP-N-acetylmuramoyl-L-alanine:D-glutamate ligase(ADP-forming), EC 6.3.2.9
   D-Glutamate + ATP + UDP-N-acetylmuramoyl-L-alanine → ADP + Phosphate + H+ + UDP-N-acetylmuramoyl-L-alanyl-D-glutamate  (cytosol)
   Genes: WP_143527041.1

3. glutamate racemase, EC 5.1.1.3
   L-Glutamate ⇌ D-Glutamate  (cytosol)
   Genes: WP_143527136.1

Genes: WP_143527038.1, WP_143527041.1, WP_143527136.1

Subsystem: D-Glutamine and D-glutamate metabolism